# Biosynthesis of various siderophores - Staphylococcus aureus subsp. aureus N315 (MRSA/VSSA)
KEGG pathway sau00975
Organism: Staphylococcus aureus subsp. aureus N315 (MRSA/VSSA) (Prokaryotes > Bacteria > Bacilli > Staphylococcus)
Genes are placed on KEGG's reference pathway by orthology. The organism may not use every step.
Class: Metabolism > Biosynthesis of other secondary metabolites

Staphyloferrin B biosynthesis, L-serine => staphyloferrin B (module M00875, complete in this genome):
(1) L-Serine => O-Phospho-L-serine. ATP + L-Serine <=> ADP + O-Phospho-L-serine (R12344, EC 2.7.1.225). Catalysed by L-serine kinase (ATP) / ParB family transcriptional regulator, heme-responsive regulator: sbnI (SA0120).
(2) O-Phospho-L-serine => N-[(2S)-2-Amino-2-carboxyethyl]-L-glutamate. O-Phospho-L-serine + L-Glutamate <=> N-[(2S)-2-Amino-2-carboxyethyl]-L-glutamate + Orthophosphate (R11705, EC 2.5.1.140). Catalysed by N-(2-amino-2-carboxyethyl)-L-glutamate synthase: sbnA (SA0112).
(3) N-[(2S)-2-Amino-2-carboxyethyl]-L-glutamate => L-2,3-Diaminopropanoate. N-[(2S)-2-Amino-2-carboxyethyl]-L-glutamate + NAD+ + H2O <=> 2-Oxoglutarate + L-2,3-Diaminopropanoate + NADH + H+ (R11655, EC 1.5.1.51). Catalysed by N-[(2S)-2-amino-2-carboxyethyl]-L-glutamate dehydrogenase: sbnB (SA0113).
(4) L-2,3-Diaminopropanoate + Citrate => 2-[(L-Alanin-3-ylcarbamoyl)methyl]-2-hydroxybutanedioate. ATP + L-2,3-Diaminopropanoate + Citrate <=> AMP + Diphosphate + 2-[(L-Alanin-3-ylcarbamoyl)methyl]-2-hydroxybutanedioate (R12308, EC 6.3.2.54). Catalysed by L-2,3-diaminopropanoate---citrate ligase: sbnE (SA0116).
(5) 2-[(L-Alanin-3-ylcarbamoyl)methyl]-2-hydroxybutanedioate => 2-[(2-Aminoethylcarbamoyl)methyl]-2-hydroxybutanedioate. 2-[(L-Alanin-3-ylcarbamoyl)methyl]-2-hydroxybutanedioate <=> 2-[(2-Aminoethylcarbamoyl)methyl]-2-hydroxybutanedioate + CO2 (R12309, EC 4.1.1.117). Catalysed by 2-[(L-alanin-3-ylcarbamoyl)methyl]-2-hydroxybutanedioate decarboxylase: sbnH (SA0119).
(6) 2-[(2-Aminoethylcarbamoyl)methyl]-2-hydroxybutanedioate => 2-[(L-Alanin-3-ylcarbamoyl)methyl]-3-(2-aminoethylcarbamoyl)-2-hydroxypropanoate. ATP + 2-[(2-Aminoethylcarbamoyl)methyl]-2-hydroxybutanedioate + L-2,3-Diaminopropanoate <=> AMP + Diphosphate + 2-[(L-Alanin-3-ylcarbamoyl)methyl]-3-(2-aminoethylcarbamoyl)-2-hydroxypropanoate (R12311, EC 6.3.2.55). Catalysed by 2-[(L-alanin-3-ylcarbamoyl)methyl]-3-(2-aminoethylcarbamoyl)-2-hydroxypropanoate/diaminobutyryl-citryl-ethanolamine synthase: sbnF (SA0117).
(7) 2-[(L-Alanin-3-ylcarbamoyl)methyl]-3-(2-aminoethylcarbamoyl)-2-hydroxypropanoate => Staphyloferrin B. ATP + 2-[(L-Alanin-3-ylcarbamoyl)methyl]-3-(2-aminoethylcarbamoyl)-2-hydroxypropanoate + 2-Oxoglutarate <=> AMP + Diphosphate + Staphyloferrin B (R12312, EC 6.3.2.56). Catalysed by staphyloferrin B/achromobactin synthase: sbnC (SA0114).

Staphyloferrin A biosynthesis, L-ornithine => staphyloferrin A (module M00876, complete in this genome):
(1) L-Ornithine <=> D-Ornithine (R00672, EC 5.1.1.12). Catalysed by ornithine racemase: SA1980.
(2) D-Ornithine + Citrate => N5-Citryl-D-ornithine. D-Ornithine + Citrate + ATP <=> N5-Citryl-D-ornithine + AMP + Diphosphate (R12353, EC 6.3.2.58). Catalysed by D-ornithine---citrate ligase: SA1983.
(3) N5-Citryl-D-ornithine + Citrate => Staphyloferrin A. N5-Citryl-D-ornithine + Citrate + ATP <=> Staphyloferrin A + AMP + Diphosphate (R12354, EC 6.3.2.57). Catalysed by staphyloferrin A synthase: SA1981.

Modules complete in this genome:
- Staphyloferrin B biosynthesis, L-serine => staphyloferrin B (M00875)
- Staphyloferrin A biosynthesis, L-ornithine => staphyloferrin A (M00876)
